1263000.0 (lanl/friendlyNets): Glyoxylate and dicarboxylate metabolism
Organism: Firmicutes bacterium CAG:110
6 reactions and 8 genes.
The model file names no subsystems; reactions are grouped by the subsystem or pathway that their identifiers have in BiGG, VMH, KEGG or MetaCyc, so a group may be only a fragment of its pathway.

1. (R)-Glycerate:NAD+ oxidoreductase, EC 1.1.1.60
   Glycerate + NAD <=> Tartronate semialdehyde + NADH + H+  (cytosol)
   Genes: CCX91835.1

2. (R)-Glycerate:NADP+ oxidoreductase, EC 1.1.1.60
   NADP + Glycerate <=> NADPH + H+ + Tartronate semialdehyde  (cytosol)
   Genes: CCX91835.1

3. (R,R)-tartrate hydro-lyase (oxaloacetate-forming), EC 4.2.1.32
   Tartrate => H2O + Oxaloacetate  (cytosol)
   Genes: CCX89773.1 or CCX89774.1

4. 4-hydroxy-2-oxoglutarate glyoxylate-lyase (pyruvate-forming), EC 4.1.3.16, 4.1.3.42
   4-Hydroxy-2-oxoglutarate <=> Pyruvate + Glyoxalate  (cytosol)
   Genes: (CCX92896.1 or CCX92897.1) and (CCX92896.1 or CCX92897.1)

5. 2-Phosphoglycolate phosphohydrolase, EC 3.1.3.18
   2-Phosphoglycolate + H2O => Phosphate + Glycolate  (cytosol)
   Genes: CCX93910.1 or CCX92453.1

6. Glycolate:oxygen 2-oxidoreductase, EC 1.1.3.15
   Glycolate + O2 => Glyoxalate + H2O2  (cytosol)
   Genes: CCX92961.1